Cobalamin transport and metabolism - Pseudomonas ogarae F113
KEGG pathway pfe04980
Organism: Pseudomonas ogarae F113 (Prokaryotes > Bacteria > other Gammaproteobacteria > Pseudomonas)
Projected from a reference pathway through KEGG orthologs, so not all of it need apply to this organism.
Class: Organismal Systems > Digestive system

Interactions and regulation (reference wiring, genes placed by orthology):
pduO activates Cob(II)alamin by binding.

Genes:
pduO (PSF113_4632): PduO [K00798; EC 2.5.1.17]
metH (PSF113_3245): MetH [K00548; EC 2.1.1.13]
